One subsystem of Path2Models BMID000000140721, a genome-scale metabolic model of Shigella flexneri serotype 5b (strain 8401): 29 reactions and 28 genes.
The model assigns no subsystems; reactions are grouped by the KEGG pathway of their KEGG reaction, so a group may be only a fragment of its pathway. Arrows are two-way because the pipeline did not curate directions.

reaction | equation | compartment | EC | gene rule | PMID
alpha-D-Glucose 1-phosphate 1,6-phosphomutase | alpha-D-glucose 6-phosphate(2-) <-> alpha-D-glucose 1-phosphate(2-) | intracellular | 5.4.2.10, 5.4.2.2, 5.4.2.5, 5.4.2.6, 5.4.2.8 | SFV_0643 or MetaCyc_GHZM_642_MONOMER | -
UTP:alpha-D-glucose-1-phosphate uridylyltransferase | H(+) + diphosphate(3-) + UDP-D-glucose(2-) <-> H(+) + UTP (3-) + alpha-D-glucose 1-phosphate(2-) | intracellular | 2.7.7.9 | SFV_1249 or SFV_2099 or MetaCyc_GHZM_1248_MONOMER or MetaCyc_GHZM_2095_MONOMER | -
UDP-glucose:alpha-D-galactose-1-phosphate uridylyltransferase | alpha-D-galactose 1-phosphate(2-) + UDP-D-glucose(2-) <-> alpha-D-glucose 1-phosphate(2-) + UDP-alpha-D-galactose | intracellular | 2.7.7.12 | SFV_0582 or MetaCyc_GHZM_581_MONOMER | -
UDP-glucose 4-epimerase | UDP-D-glucose(2-) <-> UDP-alpha-D-galactose | intracellular | 5.1.3.2 | SFV_0581 or MetaCyc_GHZM_580_MONOMER | -
UTP:alpha-D-galactose-1-phosphate uridylyltransferase | H(+) + diphosphate(3-) + UDP-alpha-D-galactose <-> H(+) + UTP (3-) + alpha-D-galactose 1-phosphate(2-) | intracellular | 2.7.7.10 | SFV_0582 | -
ATP:D-galactose 1-phosphotransferase | H(+) + alpha-D-galactose 1-phosphate(2-) + ADP <-> ATP + D-galactopyranose | intracellular | 2.7.1.6 | SFV_0583 | -
R03634 | raffinose + D-galactopyranose <-> stachyose + H2O | intracellular | 3.2.1.22 | SFV_4111 | -
Stachyose fructohydrolase | stachyose + H2O <-> beta-D-fructofuranose + manninotriose | intracellular | 3.2.1.26 | SFV_2422 | -
R05549 | melibiose + D-galactopyranose <-> manninotriose + H2O | intracellular | 3.2.1.22 | SFV_4111 | -
sucrose glucohydrolase | sucrose + H2O <-> beta-D-fructofuranose + D-glucopyranose | intracellular | 3.2.1.10, 3.2.1.20, 3.2.1.26, 3.2.1.48 | SFV_0368 or SFV_3621 | -
Raffinose fructohydrolase | H2O + raffinose <-> melibiose + beta-D-fructofuranose | intracellular | 3.2.1.26 | SFV_2422 | -
melibiose galactohydrolase | melibiose + H2O <-> D-glucopyranose + D-galactopyranose | intracellular | 3.2.1.20, 3.2.1.22 | SFV_4111 | -
Raffinose galactohydrolase | H2O + raffinose <-> sucrose + D-galactopyranose | intracellular | 3.2.1.22 | SFV_4111 | -
Galactosylglycerol galactohydrolase | H2O + 3-beta-D-galactosyl-sn-glycerol <-> alditol + D-galactopyranose | intracellular | 3.2.1.22 | SFV_4111 | -
Epimelibiose galactohydrolase | H2O + Epimelibiose <-> D-mannopyranose + D-galactopyranose | intracellular | 3.2.1.22 | SFV_4111 | -
Melibiitol galactohydrolase | H2O + 1-O-β-D-glucopyranosyl-D-mannitol <-> D-glucitol + D-galactopyranose | intracellular | 3.2.1.22 | SFV_4111 | -
3-O-alpha-D-Galactosyl-1D-myo-inositol galactohydrolase | H2O + alpha-D-galactosyl-(1->3)-1D-myo-inositol <-> myo-inositol + D-galactopyranose | intracellular | 3.2.1.22 | SFV_4111 | -
Lactose galactohydrolase | H2O + lactose <-> D-galactopyranose + alpha-D-glucose | intracellular | 3.2.1.108, 3.2.1.23 | SFV_3117 or SFV_3118 | -
ATP:alpha-D-glucose 6-phosphotransferase | H(+) + alpha-D-glucose 6-phosphate(2-) + ADP <-> ATP + alpha-D-glucose | intracellular | 2.7.1.1, 2.7.1.2 | SFV_2446 | -
alpha-D-Glucose 6-phosphate phosphohydrolase | H2O + alpha-D-glucose 6-phosphate(2-) <-> phosphate + alpha-D-glucose | intracellular | 3.1.3.9 | SFV_2446 | -
UTP:D-Tagatose 6-phosphate 1-phosphotransferase | 2 H(+) + D-tagatose 1,6-bisphosphate + UDP <-> UTP (3-) + D-tagatofuranose 6-phosphate(2-) | intracellular | 2.7.1.11 | SFV_1498 or SFV_3578 | -
ATP:D-tagatose-6-phosphate 1-phosphotransferase | H(+) + D-tagatose 1,6-bisphosphate + ADP <-> ATP + D-tagatofuranose 6-phosphate(2-) | intracellular | 2.7.1.11, 2.7.1.144, 2.7.1.145, 2.7.1.56 | SFV_1498 or SFV_3578 or MetaCyc_GHZM_2146_MONOMER | -
CTP:D-Tagatose 6-phosphate 1-phosphotransferase | 2 H(+) + D-tagatose 1,6-bisphosphate + CDP <-> CTP(3-) + D-tagatofuranose 6-phosphate(2-) | intracellular | 2.7.1.11 | SFV_1498 or SFV_3578 | -
ITP:D-Tagatose 6-phosphate 1-phosphotransferase | 2 H(+) + D-tagatose 1,6-bisphosphate + IDP <-> ITP(3-) + D-tagatofuranose 6-phosphate(2-) | intracellular | 2.7.1.11 | SFV_1498 or SFV_3578 | -
UDP-D-galactopyranose furanomutase | UDP-alpha-D-galactose <-> UDP-alpha-D-galactofuranose | intracellular | 5.4.99.9 | - | -
Protein-N(pai)-phosphohistidine:sugar N(pai)-phosphotransferase | 2 H(+) + galactitol 1-phosphate + Protein histidine <-> galactitol + Protein N(pi)-phospho-L-histidine | intracellular | 2.7.1.69 | SFV_2147 or SFV_2148 | -
D-tagatose 1,6-bisphosphate D-glyceraldehyde-3-phosphate-lyase (glycerone-phosphate-forming) | D-tagatose 1,6-bisphosphate <-> D-glyceraldehyde 3-phosphate + glycerone phosphate | intracellular | 4.1.2.40 | SFV_2150 or SFV_2151 | -
ATP:2-dehydro-3-deoxy-galactonokinase | H(+) + ADP + 6-phosphonato-2-dehydro-3-deoxy-D-galactate(3-) <-> 2-dehydro-3-deoxy-D-galactonate + ATP | intracellular | 2.7.1.58 | SFV_3818 or MetaCyc_GHZM_3814_MONOMER | -
N-acetyl-D-galactosamine 6-phosphate amidohydrolase | H2O + N-acetyl-D-galactosamine 6-phosphate <-> acetate + D-galactosamine 6-phosphate | intracellular | 3.5.1.25 | MetaCyc_GHZM_653_MONOMER | -

Subsystem: Galactose metabolism